Gut microbiome atlas model msp_0109: One carbon pool by folate
Organism: [Clostridium] scindens 2 (metagenomic species pangenome msp_0109)
17 reactions.
The model file names no subsystems; reactions are grouped by the subsystem or pathway that their identifiers have in BiGG, VMH, KEGG or MetaCyc, so a group may be only a fragment of its pathway.

1. 5,6,7,8-Tetrahydrofolate:NAD+ oxidoreductase, EC 1.5.1.3
   NADH + H+ + Dihydrofolate → NAD + Tetrahydrofolate  (cytosol)

2. Formate:tetrahydrofolate ligase (ADP-forming), EC 3.5.4.9, 6.3.4.3
   ATP + Formate + Tetrahydrofolate → ADP + Phosphate + 10-Formyltetrahydrofolate  (cytosol)

3. 5,10-Methenyltetrahydrofolate 5-hydrolase(decyclizing), EC 3.5.4.9, 6.3.4.3
   H2O + 5-10-Methenyltetrahydrofolate ⇌ H+ + 10-Formyltetrahydrofolate  (cytosol)

4. 10-Formyltetrahydrofolate:L-methionyl-tRNA N-formyltransferase, EC 2.1.2.9
   10-Formyltetrahydrofolate + L-Methionyl-tRNA → H+ + Tetrahydrofolate + N-Formylmethionyl-tRNA  (cytosol)

5. dihydrofolate reductase, EC 1.5.1.3
   2 NADP + Tetrahydrofolate → 2 NADPH + 2 H+ + Folate  (cytosol)

6. 5,6,7,8-Tetrahydrofolate:NAD+ oxidoreductase, EC 1.5.1.3
   2 NAD + Tetrahydrofolate ⇌ 2 NADH + 2 H+ + Folate  (cytosol)

7. 5,6,7,8-Tetrahydrofolate:NADP+ oxidoreductase, EC 1.5.1.3
   NADPH + H+ + Dihydrofolate → NADP + Tetrahydrofolate  (cytosol)

8. 5,10-methylenetetrahydrofolate:NADP+ oxidoreductase, EC 1.5.1.5
   NADP + 5-10-Methylenetetrahydrofolate ⇌ NADPH + 5-10-Methenyltetrahydrofolate  (cytosol)

9. S-Aminomethyldihydrolipoylprotein:(6S)-tetrahydrofolate, EC 2.1.2.10
   H2O + 5-10-Methenyltetrahydrofolate ⇌ H+ + 5-Formyltetrahydrofolate  (cytosol)

10. 5-Formyltetrahydrofolate cyclo-ligase (ADP-forming), EC 6.3.3.2
   ATP + 5-Formyltetrahydrofolate → ADP + Phosphate + 5-10-Methenyltetrahydrofolate  (cytosol)

11. rxn03005, EC 2.1.2.2
   H2O + 5-10-Methenyltetrahydrofolate + GAR → 2 H+ + Tetrahydrofolate + N-Formyl-GAR  (cytosol)

12. 5-Formyltetrahydrofolate:L-glutamate N-formiminotransferase, EC 2.1.2.5
   L-Glutamate + 5-Formyltetrahydrofolate → H+ + Tetrahydrofolate + N-Formyl-L-glutamate  (cytosol)

13. 5-methyltetrahydrofolate:NADP+ oxidoreductase, EC 1.5.1.20, 1.7.99.5
   NADPH + H+ + 5-10-Methylenetetrahydrofolate → NADP + 5-Methyltetrahydrofolate  (cytosol)

14. Dihydrofolate:NAD+ oxidoreductase, EC 1.5.1.3
   NAD + Dihydrofolate → NADH + H+ + Folate  (cytosol)

15. Dihydrofolate:NADP+ oxidoreductase, EC 1.5.1.3
   NADP + Dihydrofolate → NADPH + H+ + Folate  (cytosol)

16. 5-Formiminotetrahydrofolate ammonia-lyase (cyclizing), EC 4.3.1.4
   2 H+ + 5-Formiminotetrahydrofolate → NH3 + 5-10-Methenyltetrahydrofolate  (cytosol)

17. 5-methyltetrahydrofolate:NAD+ oxidoreductase, EC 1.5.1.20
   NADH + H+ + 5-10-Methylenetetrahydrofolate → NAD + 5-Methyltetrahydrofolate  (cytosol)